One subsystem of SRR9274664.asm1 (Gibbons-Lab/2021_microbiome_course_data), a genome-scale metabolic model of an organism or community that the file does not name: 15 reactions and 19 genes.
The model file names no subsystems; reactions are grouped by the subsystem or pathway that their identifiers have in BiGG, VMH, KEGG or MetaCyc, so a group may be only a fragment of its pathway.

1. Glucose 6-phosphate dehydrogenase, EC 1.1.1.363, 1.1.1.49
   D-Glucose 6-phosphate + NADP+ ⇌ 6-phospho-D-glucono-1,5-lactone + H+ + NADPH  (cytosol)
   Genes: k141_13_156

2. 6-phosphogluconolactonase, EC 3.1.1.31
   6-phospho-D-glucono-1,5-lactone + H2O → 6-Phospho-D-gluconate + H+  (cytosol)
   Genes: k141_13_155 or k141_13_156 or k141_15_19 or k141_39_149 or k141_41_10

3. 6-phosphogluconate dehydratase, EC 4.2.1.12
   6-Phospho-D-gluconate → 2-Dehydro-3-deoxy-D-gluconate 6-phosphate + H2O  (cytosol)
   Genes: k141_15_82

4. 2-dehydro-3-deoxy-phosphogluconate aldolase, EC 4.1.2.14, 4.1.2.55
   2-Dehydro-3-deoxy-D-gluconate 6-phosphate → Glyceraldehyde 3-phosphate + Pyruvate  (cytosol)

5. Transaldolase, EC 2.2.1.2
   Glyceraldehyde 3-phosphate + Sedoheptulose 7-phosphate ⇌ D-Erythrose 4-phosphate + D-Fructose 6-phosphate  (cytosol)
   Genes: k141_38_81

6. Sedoheptulose 1,7-bisphosphate D-glyceraldehyde-3-phosphate-lyase, EC 4.1.2.13
   Sedoheptulose 1,7-bisphosphate ⇌ Dihydroxyacetone phosphate + D-Erythrose 4-phosphate  (cytosol)
   Genes: k141_5_71

7. Transketolase, EC 2.2.1.1
   D-Erythrose 4-phosphate + D-Xylulose 5-phosphate ⇌ D-Fructose 6-phosphate + Glyceraldehyde 3-phosphate  (cytosol)
   Genes: k141_5_158 or k141_9_414 or k141_9_415 or (k141_9_414 and k141_9_415)

8. Transketolase, EC 2.2.1.1
   Alpha-D-Ribose 5-phosphate + D-Xylulose 5-phosphate ⇌ Glyceraldehyde 3-phosphate + Sedoheptulose 7-phosphate  (cytosol)
   Genes: k141_5_158 or k141_9_414 or k141_9_415 or (k141_9_414 and k141_9_415)

9. Phosphofructokinase (s7p), EC 2.7.1.11
   ATP + Sedoheptulose 7-phosphate → ADP + H+ + Sedoheptulose 1,7-bisphosphate  (cytosol)
   Genes: k141_15_70 or k141_28_129

10. Sedoheptulose-bisphosphatase, EC 3.1.3.11, 3.1.3.37
   H2O + Sedoheptulose 1,7-bisphosphate → Phosphate + Sedoheptulose 7-phosphate  (cytosol)
   Genes: k141_13_165

11. Phosphogluconate dehydrogenase, EC 1.1.1.351, 1.1.1.44
   6-Phospho-D-gluconate + NADP+ → CO2 + NADPH + D-Ribulose 5-phosphate  (cytosol)
   Genes: k141_13_157

12. Ribulose 5-phosphate 3-epimerase, EC 5.1.3.1
   D-Ribulose 5-phosphate ⇌ D-Xylulose 5-phosphate  (cytosol)
   Genes: k141_15_199

13. Ribose-5-phosphate isomerase, EC 5.3.1.6
   Alpha-D-Ribose 5-phosphate ⇌ D-Ribulose 5-phosphate  (cytosol)
   Genes: k141_16_245 or k141_5_157

14. Glucose 6 phosphate isomerase, EC 5.1.3.15, 5.3.1.9
   D-Glucose 6-phosphate ⇌ Beta D glucose 6 phosphate  (cytosol)
   Genes: k141_15_99

15. Beta-D-Glucose-6-phosphate NADP+ 1-oxoreductase, EC 1.1.1.363, 1.1.1.49
   Beta D glucose 6 phosphate + NADP+ → 6-phospho-D-glucono-1,5-lactone + H+ + NADPH  (cytosol)
   Genes: k141_13_156

Subsystem: Pentose phosphate pathway